v4.1.2 (Halion1/dFBA-Y.lipo): Reactions with no subsystem (part 2 of 5)
Organism: Yarrowia lipolytica
692 reactions and 184 genes.

126. L-asparagine transport
   H+ [vacuole] + L-asparagine [cytoplasm] -> H+ [cytoplasm] + L-asparagine [vacuole]
   Genes: YALI0F30063g
   Evidence: PMID 11274162
   Note: Reaction included due to orthology and bidirectional BLAST with S. cerevisiae gene, added by getModelFromHomology

127. asparagine transport
   L-asparagine [cytoplasm] -> L-asparagine [mitochondrion]
   Note: Modeling reaction required for intercellular transport, gene unknown

128. L-aspartate transport
   H+ [vacuole] + L-aspartate [vacuole] -> H+ [cytoplasm] + L-aspartate [cytoplasm]
   Genes: YALI0D11836g
   Evidence: PMID 11274162
   Note: Reaction included due to orthology and bidirectional BLAST with S. cerevisiae gene, added by getModelFromHomology

129. L-aspartate transport
   H+ [extracellular] + L-aspartate [extracellular] <-> H+ [cytoplasm] + L-aspartate [cytoplasm]
   Genes: YALI0B16522g or YALI0B19492g or YALI0B19800g or YALI0C00451g or YALI0C09889g or YALI0C17237g or YALI0D15422g or YALI0E10219g or YALI0E20713g or YALI0F19866g
   Note: Reaction included due to orthology with S. cerevisiae gene, added by getModelFromHomology

130. aspartate-glutamate transporter
   L-aspartate [cytoplasm] + L-glutamate [peroxisome] <-> L-glutamate [cytoplasm] + L-aspartate [peroxisome]
   Note: Modeling reaction required for intercellular transport, gene unknown

131. aspartate-glutamate transporter
   L-aspartate [mitochondrion] + L-glutamate [cytoplasm] -> L-aspartate [cytoplasm] + L-glutamate [mitochondrion]
   Genes: YALI0D26147g
   Evidence: PMID 14622413
   Note: Reaction included due to orthology and bidirectional BLAST with S. cerevisiae gene, added by getModelFromHomology

132. L-glutamate transport
   L-glutamate [cytoplasm] -> L-glutamate [mitochondrion]
   Genes: YALI0D26147g
   Evidence: PMID 14622413
   Note: Reaction included due to orthology and bidirectional BLAST with S. cerevisiae gene, added by getModelFromHomology

133. L-glutamate transport
   H+ [extracellular] + L-glutamate [extracellular] <-> H+ [cytoplasm] + L-glutamate [cytoplasm]
   Genes: YALI0B16522g or YALI0B19492g or YALI0B19800g or YALI0C00451g or YALI0C09889g or YALI0C17237g or YALI0D15422g or YALI0E10219g or YALI0E20713g or YALI0F19866g
   Note: Reaction included due to orthology with S. cerevisiae gene, added by getModelFromHomology

134. L-glutamate transport
   L-glutamate [cytoplasm] <-> L-glutamate [nucleus]
   Note: Modeling reaction required for intercellular transport, gene unknown

135. L-carnitine transport
   (R)-carnitine [extracellular] <-> (R)-carnitine [cytoplasm]
   Genes: YALI0C07678g
   Note: Reaction included due to orthology and bidirectional BLAST with S. cerevisiae gene, added by getModelFromHomology

136. carnitine transport
   (R)-carnitine [cytoplasm] -> (R)-carnitine [peroxisome]
   Note: Modeling reaction required for intercellular transport, gene unknown

137. carnitine-acetylcarnitine carrier
   (R)-carnitine [cytoplasm] + O-acetylcarnitine [peroxisome] -> (R)-carnitine [peroxisome] + O-acetylcarnitine [cytoplasm]
   Note: Modeling reaction required for intercellular transport, gene unknown

138. carnithine-acetylcarnithine carrier
   (R)-carnitine [mitochondrion] + O-acetylcarnitine [cytoplasm] -> (R)-carnitine [cytoplasm] + O-acetylcarnitine [mitochondrion]
   Genes: YALI0C02431g
   Note: Reaction included due to orthology and bidirectional BLAST with S. cerevisiae gene, added by getModelFromHomology

139. O-acetylcarnintine transport into mitochondria
   O-acetylcarnitine [cytoplasm] -> O-acetylcarnitine [mitochondrion]
   Note: Modeling reaction required for intercellular transport, gene unknown

140. L-cystine transport
   H+ [extracellular] + L-cysteine [extracellular] <-> H+ [cytoplasm] + L-cysteine [cytoplasm]
   Genes: YALI0B16522g or YALI0B19492g or YALI0B19800g or YALI0C09889g or YALI0C17237g or YALI0E10219g or YALI0F19866g
   Evidence: PMID 9573211
   Note: Reaction included due to orthology and bidirectional BLAST with S. cerevisiae gene, added by getModelFromHomology

141. L-glutamate transport
   H+ [vacuole] + L-glutamate [vacuole] -> H+ [cytoplasm] + L-glutamate [cytoplasm]
   Genes: YALI0D11836g
   Evidence: PMID 11274162
   Note: Reaction included due to orthology and bidirectional BLAST with S. cerevisiae gene, added by getModelFromHomology

142. L-glutamine transport
   H+ [extracellular] + L-glutamine [extracellular] <-> H+ [cytoplasm] + L-glutamine [cytoplasm]
   Genes: YALI0B16522g or YALI0B19492g or YALI0B19800g or YALI0C00451g or YALI0C09889g or YALI0C17237g or YALI0D15422g or YALI0E10219g or YALI0F19866g
   Note: Reaction included due to orthology with S. cerevisiae gene, added by getModelFromHomology

143. L-glutamine transport
   H+ [vacuole] + L-glutamine [cytoplasm] -> H+ [cytoplasm] + L-glutamine [vacuole]
   Genes: YALI0F30063g
   Evidence: PMID 11274162
   Note: Reaction included due to orthology and bidirectional BLAST with S. cerevisiae gene, added by getModelFromHomology

144. L-glutamine transport
   L-glutamine [cytoplasm] <-> L-glutamine [nucleus]
   Note: Modeling reaction required for intercellular transport, gene unknown

145. L-histidine transport
   H+ [extracellular] + L-histidine [extracellular] <-> H+ [cytoplasm] + L-histidine [cytoplasm]
   Genes: YALI0B16522g or YALI0B19492g or YALI0B19800g or YALI0C09889g or YALI0C17237g or YALI0E10219g or YALI0F19866g
   Note: Reaction included due to orthology and bidirectional BLAST with S. cerevisiae gene, added by getModelFromHomology

146. hnRNP arginine N-methyltransferase, EC 2.1.1.-
   L-histidine + S-adenosyl-L-methionine -> H+ + N(pros)-methyl-L-histidine + S-adenosyl-L-homocysteine  (cytoplasm)
   Genes: YALI0E18282g
   Evidence: PMID 8647869
   KEGG R01159
   Note: Reaction included due to orthology and bidirectional BLAST with S. cerevisiae gene, added by getModelFromHomology

147. S-adenosyl-L-homocysteine transport
   S-adenosyl-L-homocysteine [cytoplasm] <-> S-adenosyl-L-homocysteine [mitochondrion]
   Note: Modeling reaction required for intercellular transport, gene unknown

148. S-adenosyl-L-homocysteine transport, cytoplasm-ER membrane
   S-adenosyl-L-homocysteine [cytoplasm] <-> S-adenosyl-L-homocysteine [endoplasmic reticulum membrane]
   Note: Modeling reaction required for intercellular transport, gene unknown

149. L-histidine transport, mitochondrial
   L-histidine [cytoplasm] -> L-histidine [mitochondrion]
   Note: Modeling reaction required for intercellular transport, gene unknown

150. L-isoleucine transport
   H+ [extracellular] + L-isoleucine [extracellular] <-> H+ [cytoplasm] + L-isoleucine [cytoplasm]
   Genes: YALI0B16522g or YALI0B19492g or YALI0B19800g or YALI0C09889g or YALI0C17237g or YALI0E10219g or YALI0F19866g
   Note: Reaction included due to orthology and bidirectional BLAST with S. cerevisiae gene, added by getModelFromHomology

151. L-isoleucine transport
   H+ [vacuole] + L-isoleucine [cytoplasm] -> H+ [cytoplasm] + L-isoleucine [vacuole]
   Genes: YALI0F30063g
   Evidence: PMID 11274162
   Note: Reaction included due to orthology and bidirectional BLAST with S. cerevisiae gene, added by getModelFromHomology

152. L-lactate transport
   (S)-lactate [extracellular] + H+ [extracellular] -> (S)-lactate [cytoplasm] + H+ [cytoplasm]
   Genes: YALI0C15488g or YALI0C21406g or YALI0D20108g or YALI0D24607g or YALI0E32901g
   Evidence: PMID 10198029

153. L-lactate transport
   (S)-lactate [cytoplasm] <-> (S)-lactate [mitochondrion]
   Genes: YALI0C15488g or YALI0C21406g or YALI0D20108g or YALI0D24607g or YALI0E32901g
   Evidence: PMID 17761666

154. (S)-lactate transporter [c] - [p]
   (S)-lactate [cytoplasm] <-> (S)-lactate [peroxisome]

155. Peroxisomal lactate dehydrogenase
   (S)-lactate + oxygen <-> 3-(4-hydroxyphenyl)pyruvate + hydrogen peroxide  (peroxisome)

156. L-leucine transport
   H+ [extracellular] + L-leucine [extracellular] <-> H+ [cytoplasm] + L-leucine [cytoplasm]
   Genes: YALI0B16522g or YALI0B19492g or YALI0B19800g or YALI0C09889g or YALI0C17237g or YALI0E10219g or YALI0F19866g
   Note: Reaction included due to orthology and bidirectional BLAST with S. cerevisiae gene, added by getModelFromHomology

157. L-leucine transport, vacuoluar
   H+ [vacuole] + L-leucine [cytoplasm] -> H+ [cytoplasm] + L-leucine [vacuole]
   Genes: YALI0F30063g
   Evidence: PMID 11274162
   Note: Reaction included due to orthology and bidirectional BLAST with S. cerevisiae gene, added by getModelFromHomology

158. L-lysine transport
   H+ [extracellular] + L-lysine [extracellular] <-> H+ [cytoplasm] + L-lysine [cytoplasm]
   Genes: YALI0B09537g or YALI0B16522g or YALI0B19338g or YALI0B19492g or YALI0B19800g or YALI0C09889g or YALI0C17237g or YALI0E10219g or YALI0F19866g
   Note: Reaction included due to orthology with S. cerevisiae gene, added by getModelFromHomology

159. lysine transport
   L-lysine [cytoplasm] -> L-lysine [mitochondrion]
   Note: Modeling reaction required for intercellular transport, gene unknown

160. L-methionine transport
   H+ [extracellular] + L-methionine [extracellular] <-> H+ [cytoplasm] + L-methionine [cytoplasm]
   Genes: YALI0B16522g or YALI0B19492g or YALI0B19800g or YALI0C09889g or YALI0C17237g or YALI0E10219g or YALI0F19866g or YALI0F25795g
   Note: Reaction included due to orthology and bidirectional BLAST with S. cerevisiae gene, added by getModelFromHomology

161. L-phenylalanine transport
   H+ [extracellular] + L-phenylalanine [extracellular] <-> H+ [cytoplasm] + L-phenylalanine [cytoplasm]
   Genes: YALI0B16522g or YALI0B19492g or YALI0B19800g or YALI0C09889g or YALI0C17237g or YALI0E10219g or YALI0F19866g
   Note: Reaction included due to orthology and bidirectional BLAST with S. cerevisiae gene, added by getModelFromHomology

162. phenylalanine transport
   L-phenylalanine [cytoplasm] -> L-phenylalanine [mitochondrion]
   Note: Modeling reaction required for intercellular transport, gene unknown

163. L-proline transport
   H+ [extracellular] + L-proline [extracellular] <-> H+ [cytoplasm] + L-proline [cytoplasm]
   Genes: YALI0B09537g or YALI0B16522g or YALI0B19492g or YALI0B19800g or YALI0C09889g or YALI0C17237g or YALI0D15422g or YALI0E10219g or YALI0F19866g
   Note: Reaction included due to orthology and bidirectional BLAST with S. cerevisiae gene, added by getModelFromHomology

164. L-proline transport
   L-proline [cytoplasm] <-> L-proline [mitochondrion]
   Note: Modeling reaction required for intercellular transport, gene unknown

165. L-serine transport
   H+ [extracellular] + L-serine [extracellular] <-> H+ [cytoplasm] + L-serine [cytoplasm]
   Genes: YALI0B16522g or YALI0B19492g or YALI0B19800g or YALI0C00451g or YALI0C09889g or YALI0C17237g or YALI0D15422g or YALI0E10219g or YALI0E20713g or YALI0F19866g
   Note: Reaction included due to orthology with S. cerevisiae gene, added by getModelFromHomology

166. L-serine transport
   L-serine [cytoplasm] <-> L-serine [endoplasmic reticulum]
   Note: Modeling reaction required for intercellular transport, gene unknown

167. serine transport
   L-serine [cytoplasm] <-> L-serine [mitochondrion]
   Note: Modeling reaction required for intercellular transport, gene unknown

168. L-serine transport, cytoplasm-ER membrane
   L-serine [cytoplasm] <-> L-serine [endoplasmic reticulum membrane]
   Note: Modeling reaction required for intercellular transport, gene unknown

169. L-threonine transport
   H+ [extracellular] + L-threonine [extracellular] <-> H+ [cytoplasm] + L-threonine [cytoplasm]
   Genes: YALI0B16522g or YALI0B19492g or YALI0B19800g or YALI0C09889g or YALI0C17237g or YALI0E10219g or YALI0F19866g
   Evidence: PMID 9489675
   Note: Reaction included due to orthology and bidirectional BLAST with S. cerevisiae gene, added by getModelFromHomology

170. threonine transport
   L-threonine [cytoplasm] -> L-threonine [mitochondrion]
   Note: Modeling reaction required for intercellular transport, gene unknown

171. L-tryptophan transport
   H+ [extracellular] + L-tryptophan [extracellular] <-> H+ [cytoplasm] + L-tryptophan [cytoplasm]
   Genes: YALI0B16522g or YALI0B19492g or YALI0B19800g or YALI0C09889g or YALI0C17237g or YALI0E10219g or YALI0F19866g
   Evidence: PMID 9573211
   Note: Reaction included due to orthology and bidirectional BLAST with S. cerevisiae gene, added by getModelFromHomology

172. tryptophan transport
   L-tryptophan [cytoplasm] -> L-tryptophan [mitochondrion]
   Note: Modeling reaction required for intercellular transport, gene unknown

173. L-tyrosine transport
   H+ [extracellular] + L-tyrosine [extracellular] <-> H+ [cytoplasm] + L-tyrosine [cytoplasm]
   Genes: YALI0B16522g or YALI0B19492g or YALI0B19800g or YALI0C09889g or YALI0C17237g or YALI0E10219g or YALI0F19866g
   Note: Reaction included due to orthology and bidirectional BLAST with S. cerevisiae gene, added by getModelFromHomology

174. L-tyrosine transport
   H+ [vacuole] + L-tyrosine [cytoplasm] -> H+ [cytoplasm] + L-tyrosine [vacuole]
   Genes: YALI0F30063g
   Evidence: PMID 15572352
   Note: Reaction included due to orthology and bidirectional BLAST with S. cerevisiae gene, added by getModelFromHomology

175. tyrosine transport
   L-tyrosine [cytoplasm] -> L-tyrosine [mitochondrion]
   Note: Modeling reaction required for intercellular transport, gene unknown

176. tyrosine transport
   L-tyrosine [cytoplasm] <-> L-tyrosine [peroxisome]
   Note: Modeling reaction required for intercellular transport, gene unknown

177. L-valine transport
   H+ [extracellular] + L-valine [extracellular] <-> H+ [cytoplasm] + L-valine [cytoplasm]
   Genes: YALI0B16522g or YALI0B19492g or YALI0B19800g or YALI0C09889g or YALI0C17237g or YALI0E10219g or YALI0F19866g
   Note: Reaction included due to orthology and bidirectional BLAST with S. cerevisiae gene, added by getModelFromHomology

178. valine transport
   L-valine [cytoplasm] <-> L-valine [mitochondrion]
   Note: Modeling reaction required for intercellular transport, gene unknown

179. lanosterol transport
   lanosterol [extracellular] <-> lanosterol [cytoplasm]
   Genes: YALI0E14729g or YALI0F17996g or YALI0D25828g or YALI0B02544g or YALI0C20265g or YALI0B12980g
   Evidence: PMID 12077145
   Note: Reaction curated in iYali4.0

180. lanosterol transport, cytoplasm-ER membrane
   lanosterol [cytoplasm] <-> lanosterol [endoplasmic reticulum membrane]
   Note: Modeling reaction required for intercellular transport, gene unknown

181. lanosterol transport, ER membrane-lipid particle
   lanosterol [endoplasmic reticulum membrane] <-> lanosterol [lipid particle]
   Note: Modeling reaction required for intercellular transport, gene unknown

182. maltose transport
   H+ [extracellular] + maltose [extracellular] -> H+ [cytoplasm] + maltose [cytoplasm]
   Genes: YALI0A14212g or YALI0B00396g
   Evidence: PMID 7483839
   Note: Reaction included due to orthology with S. cerevisiae gene, added by getModelFromHomology

183. NAD transport
   NAD [cytoplasm] -> NAD [mitochondrion]
   Genes: YALI0E16478g
   Evidence: PMID 16291748, 9169870
   Note: Reaction included due to orthology and bidirectional BLAST with S. cerevisiae gene, added by getModelFromHomology

184. NAD transport
   dAMP [mitochondrion] + NAD [cytoplasm] -> dAMP [cytoplasm] + NAD [mitochondrion]
   Genes: YALI0E16478g
   Evidence: PMID 16291748
   Note: Reaction included due to orthology and bidirectional BLAST with S. cerevisiae gene, added by getModelFromHomology

185. deoxyadenylate kinase
   ATP + dAMP <-> ADP + dADP  (cytoplasm)
   Genes: YALI0F09339g
   Note: Identified by MENECO to produce biomass components

186. dADP transport
   dADP [cytoplasm] <-> dADP [nucleus]
   Note: Modeling reaction required for intercellular transport, gene unknown

187. NAD transport
   AMP [mitochondrion] + NAD [cytoplasm] -> AMP [cytoplasm] + NAD [mitochondrion]
   Genes: YALI0E16478g
   Evidence: PMID 16291748
   Note: Reaction included due to orthology and bidirectional BLAST with S. cerevisiae gene, added by getModelFromHomology

188. NAD transport
   dGMP [mitochondrion] + NAD [cytoplasm] -> dGMP [cytoplasm] + NAD [mitochondrion]
   Genes: YALI0E16478g
   Evidence: PMID 16291748
   Note: Reaction included due to orthology and bidirectional BLAST with S. cerevisiae gene, added by getModelFromHomology

189. nicotinate transport
   nicotinate [extracellular] <-> nicotinate [cytoplasm]
   Genes: YALI0F21109g or YALI0E27247g or YALI0F19536g or YALI0C08569g or YALI0D10043g or YALI0F28193g or YALI0E20273g or YALI0D12100g or YALI0C02783g or YALI0E20471g or YALI0F05984g or YALI0F28369g
   Evidence: PMID 10869563
   Note: Reaction curated in iYali4.0

190. ornithine transport
   H+ [cytoplasm] + ornithine [mitochondrion] -> H+ [mitochondrion] + ornithine [cytoplasm]
   Genes: YALI0D06798g or YALI0A20988g
   Evidence: PMID 10428783
   Note: Identified by MENECO to produce biomass components

191. orntithine transport
   H+ [extracellular] + ornithine [extracellular] <-> H+ [cytoplasm] + ornithine [cytoplasm]
   Genes: YALI0B16522g or YALI0B19338g or YALI0B19492g or YALI0B19800g or YALI0C00451g or YALI0C09889g or YALI0C17237g or YALI0E10219g or YALI0F19866g
   Note: Reaction included due to orthology with S. cerevisiae gene, added by getModelFromHomology

192. oxaloacetate transport
   H+ [cytoplasm] + oxaloacetate [cytoplasm] -> H+ [mitochondrion] + oxaloacetate [mitochondrion]
   Genes: YALI0E04048g
   Note: Reaction included due to orthology and bidirectional BLAST with S. cerevisiae gene, added by getModelFromHomology

193. Acetate pool
   acetate + indole-3-acetate + oxaloacetate + acetoacetate <-> Acetate  (mitochondrion)

194. pantothenate transport
   H+ [extracellular] + (R)-pantothenate [extracellular] <-> (R)-pantothenate [cytoplasm] + H+ [cytoplasm]
   Genes: YALI0F06842g
   Note: Reaction included due to bidirectional BLAST with S. cerevisiae gene, added by getModelFromHomology

195. pentaprenyl diphosphate transport
   pentaprenyl diphosphate [cytoplasm] <-> pentaprenyl diphosphate [mitochondrion]
   Evidence: PMID 11583838
   Note: Modeling reaction required for intercellular transport, gene unknown

196. phosphate transport
   H+ [extracellular] + phosphate [extracellular] <-> H+ [cytoplasm] + phosphate [cytoplasm]
   Genes: YALI0A15125g or YALI0A21307g or YALI0E23859g or YALI0E31064g
   Note: Reaction included due to orthology and bidirectional BLAST with S. cerevisiae gene, added by getModelFromHomology

197. phosphate transport
   H+ [cytoplasm] + phosphate [cytoplasm] -> H+ [mitochondrion] + phosphate [mitochondrion]
   Genes: YALI0C05753g or YALI0F14223g
   Note: Reaction included due to orthology with S. cerevisiae gene, added by getModelFromHomology

198. potassium transport
   H+ [extracellular] + potassium [extracellular] <-> H+ [cytoplasm] + potassium [cytoplasm]
   Genes: YALI0B17864g
   Evidence: PMID 3043197
   Note: Reaction included due to orthology and bidirectional BLAST with S. cerevisiae gene, added by getModelFromHomology

199. putrescine transport
   H+ [cytoplasm] + putrescine [extracellular] <-> H+ [extracellular] + putrescine [cytoplasm]
   Genes: YALI0A15576g or YALI0F07062g
   Evidence: PMID 9920864
   Note: Reaction included due to orthology with S. cerevisiae gene, added by getModelFromHomology

200. putrescine transport
   H+ [vacuole] + putrescine [cytoplasm] <-> H+ [cytoplasm] + putrescine [vacuole]
   Genes: YALI0A15576g or YALI0F07062g
   Evidence: PMID 11171066
   Note: Reaction included due to orthology with S. cerevisiae gene, added by getModelFromHomology

201. pyridoxine symport
   H+ [extracellular] + pyridoxine [extracellular] <-> H+ [cytoplasm] + pyridoxine [cytoplasm]
   Genes: YALI0D07392g
   Evidence: PMID 12649274
   Note: Reaction included due to orthology with S. cerevisiae gene, added by getModelFromHomology

202. S-adenosyl-L-methionine transport
   H+ [extracellular] + S-adenosyl-L-methionine [extracellular] -> H+ [cytoplasm] + S-adenosyl-L-methionine [cytoplasm]
   Genes: YALI0B16522g or YALI0B19492g or YALI0B19800g or YALI0C09889g or YALI0C17237g or YALI0E10219g or YALI0F19866g
   Note: Reaction included due to bidirectional BLAST with S. cerevisiae gene, added by getModelFromHomology

203. diphthine synthase, EC 2.1.1.314
   2-(3-amino-3-carboxypropyl)-L-histidine + S-adenosyl-L-methionine -> 2-[3-carboxy-3-(methylammonio)propyl]-L-histidine + H+ + S-adenosyl-L-homocysteine  (cytoplasm)
   Genes: YALI0F17138g
   Evidence: PMID 1508200
   KEGG R04481
   Note: Reaction included due to orthology and bidirectional BLAST with S. cerevisiae gene, added by getModelFromHomology

204. nicotinamide N-methyltransferase, EC 2.1.1.-
   nicotinamide + S-adenosyl-L-methionine -> 1-methylnicotinamide + S-adenosyl-L-homocysteine  (cytoplasm)
   Genes: YALI0A09636g
   Evidence: PMID 12736687
   KEGG R01269
   Note: Reaction included due to orthology and bidirectional BLAST with S. cerevisiae gene, added by getModelFromHomology

205. S-adenosyl-L-methionine transport
   S-adenosyl-L-methionine [cytoplasm] <-> S-adenosyl-L-methionine [mitochondrion]
   Genes: YALI0C19195g
   Evidence: PMID 14609944
   Note: Reaction included due to orthology and bidirectional BLAST with S. cerevisiae gene, added by getModelFromHomology

206. S-adenosyl-L-methionine transport, cytoplasm-ER membrane
   S-adenosyl-L-methionine [cytoplasm] <-> S-adenosyl-L-methionine [endoplasmic reticulum membrane]
   Note: Modeling reaction required for intercellular transport, gene unknown

207. S-methylmethionine permease
   H+ [extracellular] + S-methyl-L-methionine [extracellular] -> H+ [cytoplasm] + S-methyl-L-methionine [cytoplasm]
   Genes: YALI0B16522g or YALI0B19800g or YALI0C09889g
   Note: Reaction included due to bidirectional BLAST with S. cerevisiae gene, added by getModelFromHomology

208. sodium proton antiporter
   H+ [extracellular] + sodium [cytoplasm] <-> H+ [cytoplasm] + sodium [extracellular]
   Genes: YALI0C00759g or YALI0E02156g
   Note: Reaction included due to orthology with S. cerevisiae gene, added by getModelFromHomology

209. spermidine transport
   H+ [cytoplasm] + spermidine [extracellular] <-> H+ [extracellular] + spermidine [cytoplasm]
   Genes: YALI0A15576g or YALI0B04202g or YALI0B16522g or YALI0B19492g or YALI0B19800g or YALI0C07678g or YALI0C09889g or YALI0C15807g or YALI0C17237g or YALI0E10219g or YALI0F07062g or YALI0F19866g
   Evidence: PMID 17218313, 9920864
   Note: Reaction included due to orthology with S. cerevisiae gene, added by getModelFromHomology

210. deoxyhypusine synthase, cytosolic/mitochondrial, EC 2.5.1.46
   H2O [cytoplasm] + spermidine [cytoplasm] + ubiquinone-6 [mitochondrion] -> 4-aminobutanal [cytoplasm] + trimethylenediamine [cytoplasm] + ubiquinol-6 [mitochondrion]
   Genes: YALI0B00726g
   Note: Reaction included due to orthology and bidirectional BLAST with S. cerevisiae gene, added by getModelFromHomology

211. 4-aminobutanal transport
   4-aminobutanal [cytoplasm] <-> 4-aminobutanal [mitochondrion]
   Note: Modeling reaction required for intercellular transport, gene unknown

212. spermidine transport
   H+ [vacuole] + spermidine [cytoplasm] <-> H+ [cytoplasm] + spermidine [vacuole]
   Genes: YALI0A15576g or YALI0F07062g
   Evidence: PMID 11171066
   Note: Reaction included due to orthology with S. cerevisiae gene, added by getModelFromHomology

213. spermine transport
   H+ [cytoplasm] + spermine [extracellular] <-> H+ [extracellular] + spermine [cytoplasm]
   Genes: YALI0A15576g or YALI0B21142g or YALI0F07062g
   Evidence: PMID 9920864
   Note: Reaction included due to orthology with S. cerevisiae gene, added by getModelFromHomology

214. spermine transport
   H+ [vacuole] + spermine [cytoplasm] <-> H+ [cytoplasm] + spermine [vacuole]
   Genes: YALI0A15576g or YALI0B21142g or YALI0F07062g
   Evidence: PMID 11171066
   Note: Reaction included due to orthology with S. cerevisiae gene, added by getModelFromHomology

215. sulfate uniport
   sulphate [extracellular] -> sulphate [cytoplasm]
   Genes: YALI0B17930g
   Note: Reaction included due to orthology and bidirectional BLAST with S. cerevisiae gene, added by getModelFromHomology

216. taurine transport
   taurine [cytoplasm] <-> taurine [extracellular]
   Evidence: PMID 8293962
   Note: Modeling reaction required for intercellular transport, gene unknown

217. thiamine diphosphate transport
   TDP [cytoplasm] -> TDP [mitochondrion]
   Genes: YALI0F20262g
   Evidence: PMID 12411483
   Note: Reaction included due to orthology with S. cerevisiae gene, added by getModelFromHomology

218. thiamine transport
   H+ [extracellular] + thiamine [extracellular] -> H+ [cytoplasm] + thiamine [cytoplasm]
   Genes: YALI0D19756g
   Note: Reaction curated in iYali4.0

219. UDPgalactose transport
   UDP-D-galactose [cytoplasm] -> UDP-D-galactose [Golgi]
   Genes: YALI0E22957g
   Evidence: PMID 11284009
   Note: Reaction included due to orthology with S. cerevisiae gene, added by getModelFromHomology

220. uracil transport
   H+ [extracellular] + uracil [extracellular] -> H+ [cytoplasm] + uracil [cytoplasm]
   Genes: YALI0D05621g
   Note: Reaction included due to orthology and bidirectional BLAST with S. cerevisiae gene, added by getModelFromHomology

221. yUMP synthetase, EC 5.4.99.-, 5.4.99.25, 5.4.99.44, 5.4.99.45
   ribose-5-phosphate + uracil <-> H2O + pseudouridine 5'-phosphate  (cytoplasm)
   Genes: YALI0C12749g or YALI0D25234g or YALI0F18216g

222. urea transport
   2 H+ [extracellular] + urea [extracellular] <-> 2 H+ [cytoplasm] + urea [cytoplasm]
   Genes: YALI0B04202g or YALI0C15807g
   Note: Reaction included due to orthology and bidirectional BLAST with S. cerevisiae gene, added by getModelFromHomology

223. uridine transport
   H+ [extracellular] + uridine [extracellular] -> H+ [cytoplasm] + uridine [cytoplasm]
   Genes: YALI0D05621g
   Evidence: PMID 10827169
   Note: Reaction included due to orthology and bidirectional BLAST with S. cerevisiae gene, added by getModelFromHomology

224. UTP transport
   FMN [mitochondrion] + H+ [cytoplasm] + UMP [mitochondrion] + UTP [cytoplasm] -> FMN [cytoplasm] + H+ [mitochondrion] + UMP [cytoplasm] + UTP [mitochondrion]
   Genes: YALI0F05500g
   Evidence: PMID 16844075
   Note: Reaction included due to orthology and bidirectional BLAST with S. cerevisiae gene, added by getModelFromHomology

225. UMP transport
   UMP [cytoplasm] <-> UMP [nucleus]
   Note: Modeling reaction required for intercellular transport, gene unknown

226. UTP/UMP antiport
   2 H+ [cytoplasm] + UMP [mitochondrion] + UTP [cytoplasm] -> 2 H+ [mitochondrion] + UMP [cytoplasm] + UTP [mitochondrion]
   Genes: YALI0F05500g
   Evidence: PMID 16194150
   Note: Reaction included due to orthology and bidirectional BLAST with S. cerevisiae gene, added by getModelFromHomology

227. water diffusion
   H2O [extracellular] <-> H2O [cytoplasm]
   Genes: YALI0F01210g
   Evidence: PMID 9765289
   Note: Reaction included due to bidirectional BLAST with S. cerevisiae gene, added by getModelFromHomology

228. (1-3)-beta-D-glucan transport
   (1-3)-beta-D-glucan [cell envelope] <-> (1-3)-beta-D-glucan [cytoplasm]
   Note: Modeling reaction required for intercellular transport, gene unknown

229. 1D-myo-inositol 1-phosphate transport
   1D-myo-inositol 1-phosphate [endoplasmic reticulum] <-> 1D-myo-inositol 1-phosphate [cytoplasm]
   Note: Modeling reaction required for intercellular transport, gene unknown

230. 2-dehydro-3-deoxy-D-arabino-heptonate7-phohsphate transport
   7-phospho-2-dehydro-3-deoxy-D-arabino-heptonic acid [cytoplasm] <-> 7-phospho-2-dehydro-3-deoxy-D-arabino-heptonic acid [mitochondrion]
   Note: Modeling reaction required for intercellular transport, gene unknown

231. 2-dehydropantoate transport
   2-dehydropantoate [cytoplasm] <-> 2-dehydropantoate [mitochondrion]
   Note: Modeling reaction required for intercellular transport, gene unknown

232. 2-isopropylmalate transport
   2-isopropylmalate [cytoplasm] <-> 2-isopropylmalate [extracellular]
   Note: Modeling reaction required for intercellular transport, gene unknown

233. 2-isopropylmalate transport
   2-isopropylmalate [cytoplasm] <-> 2-isopropylmalate [mitochondrion]
   Note: Modeling reaction required for intercellular transport, gene unknown

234. Propionyl-CoA pool
   propionyl-CoA + 2-isopropylmalate + 2-methylpropanoyl-CoA <-> propionyl-coa  (mitochondrion)

235. 2-methyl-1-butanol transport
   2-methylbutanol [cytoplasm] <-> 2-methylbutanol [extracellular]
   Note: Modeling reaction required for intercellular transport, gene unknown

236. 2-methyl-1-butanol transport
   2-methylbutanol [cytoplasm] <-> 2-methylbutanol [mitochondrion]
   Note: Modeling reaction required for intercellular transport, gene unknown

237. 2-methylbutanal transport
   2-methylbutanal [cytoplasm] <-> 2-methylbutanal [extracellular]
   Note: Modeling reaction required for intercellular transport, gene unknown

238. 2-methylbutanal transport
   2-methylbutanal [cytoplasm] <-> 2-methylbutanal [mitochondrion]
   Note: Modeling reaction required for intercellular transport, gene unknown

239. 2-methylpropanal transport
   isobutyraldehyde [cytoplasm] <-> isobutyraldehyde [extracellular]
   Note: Modeling reaction required for intercellular transport, gene unknown

240. 2-methylpropanal transport
   isobutyraldehyde [cytoplasm] <-> isobutyraldehyde [mitochondrion]
   Note: Modeling reaction required for intercellular transport, gene unknown

241. 2-oxobutanoate transporter
   2-oxobutanoate [cytoplasm] <-> 2-oxobutanoate [mitochondrion]
   Note: Modeling reaction required for intercellular transport, gene unknown

242. 2-phenylethanol transport
   2-phenylethanol [extracellular] <-> 2-phenylethanol [cytoplasm]
   Note: Modeling reaction required for intercellular transport, gene unknown

243. 2-phenylethanol transport
   2-phenylethanol [mitochondrion] <-> 2-phenylethanol [cytoplasm]
   Note: Modeling reaction required for intercellular transport, gene unknown

244. 3-carboxy-4-methyl-2-oxopentanoate transport
   (2S)-2-isopropyl-3-oxosuccinate [cytoplasm] <-> (2S)-2-isopropyl-3-oxosuccinate [mitochondrion]
   Note: Modeling reaction required for intercellular transport, gene unknown

245. Succinate pool
   (2S)-2-isopropyl-3-oxosuccinate [mitochondrion] + succinate [mitochondrion] <-> Margaric-CoA [lipid particle]

246. margaric-CoA transport, cytoplasm-lipid particle
   Margaric-CoA [cytoplasm] <-> Margaric-CoA [lipid particle]

247. margaric-CoA transport, cytoplasm-lipid particle
   Margaric-CoA + AMP + diphosphate <-> Margaric acid + ATP + CoA  (lipid particle)

248. Succinate pool
   (2S)-2-isopropyl-3-oxosuccinate [cytoplasm] + adenylo-succinate [cytoplasm] + succinate [cytoplasm] <-> Margaric acid [lipid particle]

249. Odd Chain Fatty acid pool
   Pentadecylic acid + Margaric acid <-> odd chain fatty-acid  (lipid particle)

250. 3-methyl-2-oxopentanoate transport
   (S)-3-methyl-2-oxopentanoate [cytoplasm] <-> (S)-3-methyl-2-oxopentanoate [mitochondrion]
   Note: Modeling reaction required for intercellular transport, gene unknown